One subsystem of PR_LR_Cellulose (itsamit/BovineGut), a genome-scale metabolic model of an organism or community that the file does not name: 6 reactions and 10 genes.
The model file names no subsystems; reactions are grouped by the subsystem or pathway that their identifiers have in BiGG, VMH, KEGG or MetaCyc, so a group may be only a fragment of its pathway.

1. galactarate hydro lyase 5 dehydro 4 deoxy D glucarate forming, EC 4.2.1.42
   D-Mucic acid => 5-Dehydro-4-deoxy-D-glucarate + H2O  (c0lr)
   Genes: fig|6666666.1104740.peg.1667 or fig|6666666.1104740.peg.1384

2. rxn07493, EC 2.7.7.-, 2.7.7.69
   GDP-L-galactose + Phosphate + H+ <=> L-Galactose 1-phosphate + GDP  (c0lr)
   Genes: fig|6666666.1104740.peg.1171

3. galactarate hydro lyase 5 dehydro 4 deoxy D glucarate forming, EC 4.2.1.42
   D-Mucic acid => 5-Dehydro-4-deoxy-D-glucarate + H2O  (c0pr)
   Genes: fig|6666666.670881.peg.173 or fig|6666666.670881.peg.1501 or fig|6666666.670881.peg.2656 or fig|6666666.670881.peg.1622

4. 5-Dehydro-4-deoxy-D-glucarate hydro-lyase (decarboxylating), EC 4.2.1.41
   H+ + 5-Dehydro-4-deoxy-D-glucarate => H2O + CO2 + 2,5-Dioxopentanoate  (c0pr)
   Genes: fig|6666666.670881.peg.442

5. rxn07493, EC 2.7.7.-, 2.7.7.69
   GDP-L-galactose + Phosphate + H+ <=> L-Galactose 1-phosphate + GDP  (c0pr)
   Genes: fig|6666666.670881.peg.1953

6. 2-Dehydro-3-deoxy-L-arabinonate hydro-lyase, EC 4.2.1.141, 4.2.1.43
   2-Dehydro-3-deoxy-L-pentonate => H2O + 2,5-Dioxopentanoate  (c0pr)
   Genes: fig|6666666.670881.peg.1449

Subsystem: Ascorbate and aldarate metabolism